MetaCyc:L-arginine degradation VI (arginase 2 pathway) in an organism or community that the file does not name
Subsystem of Model Exported from COBRA Toolbox (emilpaulitz/PCM), a genome-scale metabolic model of an organism or community that the file does not name. It holds 6 reactions and 1 gene.

1. L-arginine amidinohydrolase (R00551), EC 3.5.3.1
   H2O, water + L-Arginine + 0.00931979 prot_Q9ZPF5 => L-Ornithine + Urea  (chloroplast)
   Genes: At4g08870
   Rhea 20569, 20570; KEGG R00551; MetaNetX MNXR95945
   Note: Imported from aragem model, gpr from Uniprot

2. L-arginine amidinohydrolase (reversible) (R00551_REV), EC 3.5.3.1
   L-Ornithine + Urea + 0.00931979 prot_Q9ZPF5 => H2O, water + L-Arginine  (chloroplast)
   Genes: At4g08870
   Rhea 20569, 20570; KEGG R00551; MetaNetX MNXR95945
   Note: Imported from aragem model, gpr from Uniprot

3. (spontaneous) (reversible) (R03314_REV)
   H2O, water + H+, proton + (S)-1-pyrroline-5-carboxylate => L-glutamic  (chloroplast)
   Rhea 28234, 28235; KEGG R03314; MetaNetX MNXR153703

4. L-ornithine:2-oxo-acid aminotransferase (reversible) (R00667_REV), EC 2.6.1.13
   Glutamate + L-glutamic + 0.447731 prot_standard => alpha-Ketoglutarate, 2-Oxoglutarate + L-Ornithine + H+, proton  (chloroplast)
   Rhea 25160, 25161; KEGG R00667; MetaNetX MNXR102220
   Note: Evidence and GPR from Uniprot or BRENDA

5. L-ornithine:2-oxo-acid aminotransferase (R00667), EC 2.6.1.13
   alpha-Ketoglutarate, 2-Oxoglutarate + L-Ornithine + H+, proton + 0.447731 prot_standard => Glutamate + L-glutamic  (chloroplast)
   Rhea 25160, 25161; KEGG R00667; MetaNetX MNXR102220
   Note: Evidence and GPR from Uniprot or BRENDA

6. (spontaneous) (R03314)
   L-glutamic => H2O, water + H+, proton + (S)-1-pyrroline-5-carboxylate  (chloroplast)
   Rhea 28234, 28235; KEGG R03314; MetaNetX MNXR153703